adenosine ribonucleotides de novo biosynthesis in an organism or community that the file does not name
Subsystem of IAI1 (PaulineGHG/aucomana), a genome-scale metabolic model of an organism or community that the file does not name. It holds 3 reactions and 3 genes.

- ATP + AMP ⇌ 2 ADP in the cytosol. adenylate kinase, encoded by ECIAI1_0477.
- GTP + L-aspartate + IMP → 2 H+ + adenylo-succinate + phosphate + GDP in the cytosol. adenylosuccinate synthetase, encoded by ECIAI1_4410.
- adenylo-succinate ⇌ AMP + fumarate in the cytosol. adenylosuccinate lyase, encoded by ECIAI1_1169.